Phenylpropanoid biosynthesis in Escherichia coli 2875150
Subsystem of AGORA2 Escherichia coli 2875150, a genome-scale metabolic model of Escherichia coli 2875150, version 2.01. It holds 4 reactions and 2 genes.

1. Coniferyl aldehyde:NADP oxidoreductase (CALDHOR)
   Coniferaldehyde + H2O + NADP+ <-> Ferulate + 2 H+ + NADPH  (cytosol)
   Genes: WP_001405074.1 or EC2875150_RS16060

2. Coniferyl aldehyde:NAD oxidoreductase (CALDOR)
   Coniferaldehyde + H2O + NAD+ <-> Ferulate + 2 H+ + NADH  (cytosol)
   Genes: EC2875150_RS16060 or WP_001405074.1

3. sinapoyl aldehyde:NADP oxidoreductase (SALDOR)
   H2O + NADP+ + Sinapaldehyde <-> 2 H+ + NADPH + Sinapate  (cytosol)
   Genes: EC2875150_RS16060 or WP_001405074.1

4. sinapoyl aldehyde:NAD oxidoreductase (SPLALDOR)
   H2O + NAD+ + Sinapaldehyde <-> 2 H+ + NADH + Sinapate  (cytosol)
   Genes: EC2875150_RS16060 or WP_001405074.1

Genes: WP_001405074.1, EC2875150_RS16060